Organism: Mus musculus
Category: Metabolic

## Summary
A triglyceride (TG, triacylglycerol, TAG, or triacylglyceride) is an ester derived from glycerol and three fatty acids. Triglycerides are the main constituents of body fat in humans and other animals, as well as vegetable fat. They are also present in the blood to enable the bidirectional transference of adipose fat and blood glucose from the liver, and are a major component of human skin oils (Wikipedia). De novo biosynthesis of triglycerides is also known as the phosphatidic acid pathway, and it is mainly associated with the liver and adipose tissue. All membrane-localized enzymes are coloured dark green in the image. First, dihydroxyacetone phosphate (or glycerone phosphate) from glycolysis is used by the cytosolic enzyme glycerol-3-phosphate dehydrogenase [NAD(+)] to synthesize sn-glycerol 3-phosphate. Second, the mitochondrial outer membrane enzyme glycerol-3-phosphate acyltransferase esterifies an acyl-group to the sn-1 position of sn-glycerol 3-phosphate to form 1-acyl-sn-glycerol 3-phosphate (lysophosphatidic acid or LPA). The next three steps are localized to the endoplasmic reticulum membrane. The enzyme 1-acyl-sn-glycerol-3-phosphate acyltransferase converts LPA into phosphatidic acid (1,2-diacyl-sn-glycerol 3-phosphate) by esterifying an acyl-group to the sn-2 position of the glycerol backbone. Next, magnesium-dependent phosphatidate phosphatase catalyzes the conversion of phosphatidic acid into diacylglycerol. Last, the enzyme diacylglycerol O-acyltransferase synthesizes triacylglycerol from diacylglycerol and a fatty acyl-CoA.

## Steps
1. NADH + Dihydroxyacetone phosphate + Hydrogen Ion => NAD + Glycerol 3-phosphate; catalyst: Glycerol-3-phosphate dehydrogenase [NAD(+)], cytoplasmic (Gpd1)
2. Eicosanoyl-CoA + Glycerol 3-phosphate => Coenzyme A + LPA(20:0/0:0); catalyst: Glycerol-3-phosphate acyltransferase 1, mitochondrial (Gpam)
3. Transport: LPA(20:0/0:0) [Mitochondrial Outer Membrane] => LPA(20:0/0:0) [Endoplasmic Reticulum Membrane]
4. LPA(20:0/0:0) + Docosanoyl-CoA => Coenzyme A + PA(20:0/22:0); catalyst: 1-acyl-sn-glycerol-3-phosphate acyltransferase beta (Agpat2)
5. Water + PA(20:0/22:0) => Phosphate + DG(20:0/22:0/0:0); catalyst: Phosphatidate phosphatase LPIN1 (Lpin1)
6. Isoeicosanoyl-CoA + DG(20:0/22:0/0:0) => Coenzyme A + TG(20:0/22:0/i-20:0); catalyst: Diacylglycerol O-acyltransferase 1 (Dgat1)

## Linked pathways
Glycolysis via Dihydroxyacetone phosphate

## Proteins
Diacylglycerol O-acyltransferase 1 (Dgat1, Q9Z2A7); Glycerol-3-phosphate acyltransferase 1, mitochondrial (Gpam, Q61586); Phosphatidate phosphatase LPIN1 (Lpin1, Q91ZP3); 1-acyl-sn-glycerol-3-phosphate acyltransferase beta (Agpat2, Q8K3K7); Glycerol-3-phosphate dehydrogenase [NAD(+)], cytoplasmic (Gpd1, P13707)

## Metabolites
Coenzyme A; DG(20:0/22:0/0:0); Dihydroxyacetone phosphate; Docosanoyl-CoA; Eicosanoyl-CoA; Glycerol 3-phosphate; Hydrogen Ion; Isoeicosanoyl-CoA; LPA(20:0/0:0); NAD; NADH; PA(20:0/22:0); Phosphate; TG(20:0/22:0/i-20:0); Water

Pathway: De Novo Triacylglycerol Biosynthesis TG(20:0/22:0/i-20:0) (SMP0101950, PW102990)